Anaplerotic Reactions in an organism or community that the file does not name
Subsystem of SRR9220598.asm1 (Gibbons-Lab/2021_microbiome_course_data), a genome-scale metabolic model of an organism or community that the file does not name. It holds 8 reactions and 11 genes.
The model file names no subsystems; reactions are grouped by the subsystem or pathway that their identifiers have in BiGG, VMH, KEGG or MetaCyc, so a group may be only a fragment of its pathway.

1. Isocitrate lyase, EC 4.1.3.1
   Isocitrate -> Glyoxylate + Succinate  (cytosol)
   Genes: k141_24_4
   Rhea 13245, 13246; KEGG R00479; MetaNetX MNXR100789

2. Malate synthase, EC 2.3.3.9
   Acetyl-CoA + Glyoxylate + H2O -> CoA + H+ + L-Malate  (cytosol)
   Genes: k141_24_3 or k141_35_22
   Rhea 18181, 18182; KEGG R00472; MetaNetX MNXR101347

3. Malic enzyme (NAD), EC 1.1.1.38, 1.1.1.39
   L-Malate + NAD+ -> CO2 + NADH + Pyruvate  (cytosol)
   Genes: k141_106_50 or k141_133_15
   Rhea 12653, 12654; KEGG R00214; MetaNetX MNXR101446

4. Malic enzyme (NADP), EC 1.1.1.40
   L-Malate + NADP+ -> CO2 + NADPH + Pyruvate  (cytosol)
   Genes: k141_106_50 or k141_133_15
   Rhea 18253, 18254; KEGG R00216; MetaNetX MNXR101443

5. Inorganic diphosphatase, EC 3.6.1.1
   H2O + Diphosphate -> H+ + 2 Phosphate  (cytosol)
   Genes: k141_106_95 or k141_124_18 or k141_126_23 or k141_39_11
   Rhea 24576, 24577; KEGG R00004; MetaNetX MNXR100808

6. Inorganic triphosphatase, EC 3.6.1.25
   H2O + Inorganic triphosphate -> H+ + Phosphate + Diphosphate  (cytosol)
   Genes: k141_106_95 or k141_126_23
   Rhea 14157, 14158; KEGG R00138; MetaNetX MNXR103069

7. Phosphoenolpyruvate carboxylase, EC 4.1.1.31
   CO2 + H2O + Phosphoenolpyruvate -> H+ + Oxaloacetate + Phosphate  (cytosol)
   Genes: k141_129_23
   Rhea 23072, 23073; KEGG R00345; MetaNetX MNXR103096

8. Phosphoenolpyruvate carboxykinase, EC 4.1.1.49
   ATP + Oxaloacetate -> ADP + CO2 + Phosphoenolpyruvate  (cytosol)
   Genes: k141_32_121
   Rhea 18617, 18618; KEGG R00341; MetaNetX MNXR103099

Genes: k141_24_4, k141_24_3, k141_35_22, k141_106_50, k141_133_15, k141_106_95, k141_124_18, k141_126_23, k141_39_11, k141_129_23, k141_32_121